One subsystem of AGORA 1.03 Eggerthia catenaformis OT 569 = DSM 20559, a genome-scale metabolic model of Eggerthia catenaformis OT 569 = DSM 20559: 4 reactions and 3 genes.

- Adenine + 5-Phospho-alpha-D-ribose 1-diphosphate -> AMP + Diphosphate in the cytosol. Adenine Phosphoribosyltransferase (EC 2.4.2.7, 2.4.2.8), encoded by g.32469.CDS.859.
- Guanine + 5-Phospho-alpha-D-ribose 1-diphosphate -> GMP + Diphosphate in the cytosol. Guanine Phosphoribosyltransferase (EC 2.4.2.22, 2.4.2.7, 2.4.2.8), encoded by g.32469.CDS.1176.
- Hypoxanthine + 5-Phospho-alpha-D-ribose 1-diphosphate -> IMP + Diphosphate in the cytosol. Hypoxanthine Phosphoribosyltransferase (Hypoxanthine) (EC 2.4.2.8), encoded by g.32469.CDS.1176.
- 5-Phospho-alpha-D-ribose 1-diphosphate + uracil -> Diphosphate + UMP in the cytosol. uracil phosphoribosyltransferase (EC 2.4.2.9), encoded by unknown gene and g.32469.CDS.520.

Subsystem: Nucleotide salvage pathway